Pathway: RNA degradation - Staphylococcus aureus Bmb9393 (MRSA)
KEGG pathway saur03018
Organism: Staphylococcus aureus Bmb9393 (MRSA) (Prokaryotes > Bacteria > Bacilli > Staphylococcus)
Projected from a reference pathway through KEGG orthologs, so not all of it need apply to this organism.
Class: Genetic Information Processing > Folding, sorting and degradation

The correct processing, quality control and turnover of cellular RNA molecules are critical to many aspects in the expression of genetic information. In eukaryotes, two major pathways of mRNA decay exist and both pathways are initiated by poly(A) shortening of the mRNA. In the 5' to 3' pathway, this is followed by decapping which then permits the 5' to 3' exonucleolytic degradation of transcripts. In the 3' to 5' pathway, the exosome, a large multisubunit complex, plays a key role. The exosome exists in archaeal cells, too. In bacteria, endoribonuclease E, a key enzyme involved in RNA decay and processing, organizes a protein complex called degradosome. RNase E or R interacts with the phosphate-dependent exoribonuclease polynucleotide phosphorylase, DEAD-box helicases, and additional factors in the RNA-degrading complex.

Genes:
* eno (SABB_00826): Enolase [K01689; EC 4.2.1.11]
* pnp (SABB_00232): Polyribonucleotide nucleotidyltransferase [K00962; EC 2.7.7.8]
* SABB_00830: ribonuclease R [K12573; EC 3.1.13.1]
* SABB_02409: putative DEAD-box ATP-dependent RNA helicase [K05592; EC 5.6.2.7]
* recQ (SABB_00771): putative ATP-dependent DNA helicase RecQ [K03654; EC 5.6.2.4]
* SABB_02582: ATP-dependent DNA helicase RecQS-like protein [K03654; EC 5.6.2.4]
* rho (SABB_02446): transcription termination factor Rho [K03628]
* rny (SABB_04950): ribonuclease Y [K18682; EC 3.1.-.-]
* SABB_01053: Ribonuclease J 1 [K12574; EC 3.1.-.-]
* SABB_02594: Ribonuclease J 2 [K12574; EC 3.1.-.-]
* pfkA (SABB_01825): 6-phosphofructokinase [K00850; EC 2.7.1.11]
* dnaK (SABB_02612): Chaperone protein DnaK [K04043]
* groL (SABB_02516): 60 kDa chaperonin [K04077; EC 5.6.1.7]
* SABB_00203: host factor-I protein [K03666]
